Alcanivorax-pacificus (paromita98/RECONSTRUCTION-OF-GENOME-SCALE-METABOLIC-MODEL): Rubisco shunt
Organism: Isoalcanivorax pacificus
25 reactions and 7 genes.

reaction | equation | compartment | EC | gene rule | PMID
2-phospho-D-glycerate hydro-lyase (phosphoenolpyruvate-forming) | 2-Phospho-D-glycerate ⇌ H2O + Phosphoenolpyruvate | cytosol | 4.2.1.11 | NZ_CP004387_1_2719934_2718657 | -
ATP:pyruvate 2-O-phosphotransferase | H+ + ADP + Phosphoenolpyruvate → Pyruvate + ATP | cytosol | 2.7.1.40 | NZ_CP004387_1_3834205_3835647 | -
GTP:pyruvate 2-O-phosphotransferase | H+ + Phosphoenolpyruvate + GDP → Pyruvate + GTP | cytosol | 2.7.1.40 | NZ_CP004387_1_3834205_3835647 | -
CTP:pyruvate 2-O-phosphotransferase | H+ + Phosphoenolpyruvate + CDP → Pyruvate + CTP | cytosol | 2.7.1.40 | NZ_CP004387_1_3834205_3835647 | -
UTP:pyruvate 2-O-phosphotransferase | H+ + UDP + Phosphoenolpyruvate → Pyruvate + UTP | cytosol | 2.7.1.40 | NZ_CP004387_1_3834205_3835647 | -
ITP:pyruvate 2-O-phosphotransferase | H+ + Phosphoenolpyruvate + IDP → Pyruvate + ITP | cytosol | 2.7.1.40 | NZ_CP004387_1_3834205_3835647 | -
dATP:pyruvate 2-O-phosphotransferase | H+ + Phosphoenolpyruvate + dADP → Pyruvate + dATP | cytosol | 2.7.1.40 | NZ_CP004387_1_3834205_3835647 | -
dGTP:pyruvate 2-O-phosphotransferase | H+ + Phosphoenolpyruvate + dGDP → Pyruvate + dGTP | cytosol | 2.7.1.40 | NZ_CP004387_1_3834205_3835647 | -
NTP:pyruvate O2-phosphotransferase | H+ + Phosphoenolpyruvate + NDP → Pyruvate + NTP | cytosol | 2.7.1.40 | NZ_CP004387_1_3834205_3835647 | -
2-Phospho-D-glycerate 2,3-phosphomutase | 2-Phospho-D-glycerate ⇌ 3-Phosphoglycerate | cytosol | 5.4.2.11, 3.1.3.13 | NZ_CP004387_1_2409126_2409860 | -
3-Phospho-D-erythronate hydro-lyase | 3-Phospho-D-erythronate ⇌ H2O + Phosphoenol-4-deoxy-3-tetrulosonate | cytosol | 4.2.1.11 | NZ_CP004387_1_2719934_2718657 | -
Ribulose Phosphate 3 Epimerase | L-ribulose-5-phosphate ⇌ L-Xylulose 5-phosphate | cytosol | 5.1.3.1 | NZ_CP004387_1_3340496_3339825 | -
D-ribose-5-phosphate aldose-ketose-isomerase | ribose-5-phosphate ⇌ D-Ribulose5-phosphate | cytosol | 5.3.1.6 | NZ_CP004387_1_192846_192196 | -
D-Ribulose-5-phosphate 3-epimerase | D-Ribulose5-phosphate ⇌ D-Xylulose5-phosphate | cytosol | 5.1.3.1 | NZ_CP004387_1_3340496_3339825 | -
D-Fructose 6-phosphate:D-glyceraldehyde-3-phosphate glycolaldehyde transferase | D-fructose-6-phosphate + Glyceraldehyde3-phosphate ⇌ D-Xylulose5-phosphate + D-Erythrose4-phosphate | cytosol | 2.2.1.1 | NZ_CP004387_1_176378_178381 | -
Sedoheptulose-7-phosphate:D-glyceraldehyde-3-phosphate glycolaldehyde transferase | Glyceraldehyde3-phosphate + Sedoheptulose7-phosphate ⇌ ribose-5-phosphate + D-Xylulose5-phosphate | cytosol | 2.2.1.1 | NZ_CP004387_1_176378_178381 | -
sedoheptulose-7-phosphate:D-glyceraldehyde-3-phosphate glycolaldehydetransferase | ribose-5-phosphate + Aminofructose 6-phosphate ⇌ Sedoheptulose7-phosphate + Iminoerythrose 4-phosphate | cytosol | 2.2.1.1 | NZ_CP004387_1_176378_178381 | -
sedoheptulose-7-phosphate:D-glyceraldehyde-3-phosphate glyceronetransferase | Glyceraldehyde3-phosphate + Sedoheptulose7-phosphate ⇌ D-fructose-6-phosphate + D-Erythrose4-phosphate | cytosol | 2.2.1.2 | NZ_CP004387_1_1761824_1760889 | -
beta-D-Fructose 6-phosphate:D-glyceraldehyde-3-phosphate glycolaldehyde transferase | Glyceraldehyde3-phosphate + 6-O-phosphonato-beta-D-fructofuranose ⇌ D-Xylulose5-phosphate + D-Erythrose4-phosphate | cytosol | 2.2.1.1 | NZ_CP004387_1_176378_178381 | -
D-xylulose-5-phosphate:thiamin diphosphate glycolaldehydetransferase | TPP + D-Xylulose5-phosphate ⇌ Glyceraldehyde3-phosphate + 2-(1,2-Dihydroxyethyl)-TPP | cytosol | 2.2.1.1 | NZ_CP004387_1_176378_178381 | -
Sedoheptulose-7-phosphate:D-glyceraldehyde-3-phosphate glycolaldehyde transferase | Glyceraldehyde3-phosphate + Sedoheptulose7-phosphate ⇌ D-Xylulose5-phosphate + alpha-D-Ribose 5-phosphate | cytosol | 2.2.1.1 | NZ_CP004387_1_176378_178381 | -
D-ribose-5-phosphate aldose-ketose-isomerase | alpha-D-Ribose 5-phosphate ⇌ D-Ribulose5-phosphate | cytosol | 5.3.1.6 | NZ_CP004387_1_192846_192196 | -
sedoheptulose-7-phosphate:D-glyceraldehyde-3-phosphate glycolaldehydetransferase | Aminofructose 6-phosphate + alpha-D-Ribose 5-phosphate ⇌ Sedoheptulose7-phosphate + Iminoerythrose 4-phosphate | cytosol | 2.2.1.1 | NZ_CP004387_1_176378_178381 | -
D-Sedoheptulose-7-phosphate:thiamin diphosphate glycolaldehydetransferase | TPP + Sedoheptulose7-phosphate ⇌ ribose-5-phosphate + 2-(1,2-Dihydroxyethyl)-TPP | cytosol | 2.2.1.1 | NZ_CP004387_1_176378_178381 | -
D-Sedoheptulose-7-phosphate:thiamin diphosphate glycolaldehydetransferase | TPP + Sedoheptulose7-phosphate ⇌ 2-(1,2-Dihydroxyethyl)-TPP + alpha-D-Ribose 5-phosphate | cytosol | 2.2.1.1 | NZ_CP004387_1_176378_178381 | -